Secondary transporters in an organism that the file does not name
Subsystem of OptFlux repository model iAF692, a genome-scale metabolic model of an organism that the file does not name. It holds 1 reaction.
The model file names no subsystems; reactions are grouped by the subsystem or pathway that their identifiers have in BiGG, VMH, KEGG or MetaCyc, so a group may be only a fragment of its pathway.

reaction | equation | compartment | EC | gene rule | PMID
CAt6: calcium / sodium antiporter | Calcium [cytosol] + Sodium [extracellular] <=> Sodium [cytosol] + Calcium [extracellular] | several | - | - | -